# Cardiolipin Biosynthesis CL(i-13:0/i-12:0/i-13:0/i-16:0) (SMP0057020, PW057941)

Organism: Homo sapiens
Category: Metabolite Pathway / Disease

## Description
Cardiolipin (CL) is an important component of the inner mitochondrial membrane where it constitutes about 20% of the total lipid composition. It is essential for the optimal function of numerous enzymes that are involved in mitochondrial energy metabolism. (Wikipedia) Cardiolipin biosynthesis occurs mainly in the mitochondria, but there also exists an alternative synthesis route for CDP-diacylglycerol that takes place in the endoplasmic reticulum. This second route may supplement this pathway. All membrane-localized enzymes are coloured dark green in the image. First, dihydroxyacetone phosphate (or glycerone phosphate) from glycolysis is used by the cytosolic enzyme glycerol-3-phosphate dehydrogenase [NAD(+)] to synthesize sn-glycerol 3-phosphate. Second, the mitochondrial outer membrane enzyme glycerol-3-phosphate acyltransferase esterifies an acyl-group to the sn-1 position of sn-glycerol 3-phosphate to form 1-acyl-sn-glycerol 3-phosphate (lysophosphatidic acid or LPA). Third, the enzyme 1-acyl-sn-glycerol-3-phosphate acyltransferase converts LPA into phosphatidic acid (PA or 1,2-diacyl-sn-glycerol 3-phosphate) by esterifying an acyl-group to the sn-2 position of the glycerol backbone. PA is then transferred to the inner mitochondrial membrane to continue cardiolipin synthesis. Fourth, magnesium-dependent phosphatidate cytidylyltransferase catalyzes the conversion of PA into CDP-diacylglycerol. Fifth, CDP-diacylglycerol--glycerol-3-phosphate 3-phosphatidyltransferase synthesizes phosphatidylglycerophosphate (PGP). Sixth, phosphatidylglycerophosphatase and protein-tyrosine phosphatase dephosphorylates PGP to form phosphatidylglycerol (PG). Last, cardiolipin synthase catalyzes the synthesis of cardiolipin by transferring a phosphatidyl group from a second CDP-diacylglycerol to PG. It requires a divalent metal cation cofactor. Newly synthesized cardiolipins undergo remodeling, a process carried out by the enzyme tafazzin. A mutated tafazzin gene disrupts this post-synthetic remodeling and causes Barth syndrome (BTHS), an X-linked human disease (PMID: 16973164). BTHS patients seem to lack acyl specificity and consequently, many potential cardiolipin species can exist (PMID: 16226238).

## Steps
1. NADH + Dihydroxyacetone phosphate + Hydrogen Ion => NAD + Glycerol 3-phosphate; enzyme: Glycerol-3-phosphate dehydrogenase [NAD(+)], cytoplasmic (GPD1)
2. Isotridecanoyl-CoA + Glycerol 3-phosphate => Coenzyme A + LPA(i-13:0/0:0); enzyme: Glycerol-3-phosphate acyltransferase 1, mitochondrial (GPAM)
3. LPA(i-13:0/0:0) + Isododecanoyl-CoA => Coenzyme A + PA(i-13:0/i-12:0); enzyme: 1-acyl-sn-glycerol-3-phosphate acyltransferase epsilon (AGPAT5)
4. Cytidine triphosphate + PA(i-13:0/i-12:0) => CDP-DG(i-13:0/i-12:0) + Pyrophosphate; enzyme: Phosphatidate cytidylyltransferase 2 (CDS2); EC 2.7.7.41
5. CDP-DG(i-13:0/i-12:0) + Glycerol 3-phosphate => Cytidine monophosphate + PGP(i-13:0/i-12:0); enzyme: CDP-diacylglycerol--glycerol-3-phosphate 3-phosphatidyltransferase, mitochondrial (PGS1); EC 2.7.8.5
6. Water + PGP(i-13:0/i-12:0) => PG(i-13:0/i-12:0) + Phosphate; enzyme: Phosphatidylglycerophosphatase and protein-tyrosine phosphatase 1 (PTPMT1)
7. CDP-DG(i-13:0/i-16:0) + PG(i-13:0/i-12:0) => Cytidine monophosphate + CL(i-13:0/i-12:0/i-13:0/i-16:0); enzyme: Cardiolipin synthase (CRLS1)

## Linked pathways
Glycolysis via Dihydroxyacetone phosphate

## Proteins
Phosphatidate cytidylyltransferase 2 (CDS2, O95674); Cardiolipin synthase (CRLS1, Q9UJA2); CDP-diacylglycerol--glycerol-3-phosphate 3-phosphatidyltransferase, mitochondrial (PGS1, Q32NB8); Glycerol-3-phosphate acyltransferase 1, mitochondrial (GPAM, Q9HCL2); Glycerol-3-phosphate dehydrogenase [NAD(+)], cytoplasmic (GPD1, P21695); Phosphatidylglycerophosphatase and protein-tyrosine phosphatase 1 (PTPMT1, Q8WUK0); 1-acyl-sn-glycerol-3-phosphate acyltransferase epsilon (AGPAT5, Q9NUQ2)

## Metabolites
CDP-DG(i-13:0/i-12:0); CDP-DG(i-13:0/i-16:0); CL(i-13:0/i-12:0/i-13:0/i-16:0); Coenzyme A; Cytidine monophosphate; Cytidine triphosphate; Dihydroxyacetone phosphate; Glycerol 3-phosphate; Hydrogen Ion; Isododecanoyl-CoA; Isotridecanoyl-CoA; LPA(i-13:0/0:0); NAD; NADH; PA(i-13:0/i-12:0); PG(i-13:0/i-12:0); PGP(i-13:0/i-12:0); Phosphate; Pyrophosphate; Water

## References
PMID 16678169, PMID 21173190, PMID 22409430, PMID 18238778, PMID 16460752, PMID 24549054, PMID 7772607, PMID 14702039, PMID 17974005